Organism: Mus musculus
Category: Metabolite Pathway / Metabolic

Description:
A triglyceride (TG, triacylglycerol, TAG, or triacylglyceride) is an ester derived from glycerol and three fatty acids. Triglycerides are the main constituents of body fat in humans and other animals, as well as vegetable fat. They are also present in the blood to enable the bidirectional transference of adipose fat and blood glucose from the liver, and are a major component of human skin oils (Wikipedia). De novo biosynthesis of triglycerides is also known as the phosphatidic acid pathway, and it is mainly associated with the liver and adipose tissue. All membrane-localized enzymes are coloured dark green in the image. First, dihydroxyacetone phosphate (or glycerone phosphate) from glycolysis is used by the cytosolic enzyme glycerol-3-phosphate dehydrogenase [NAD(+)] to synthesize sn-glycerol 3-phosphate. Second, the mitochondrial outer membrane enzyme glycerol-3-phosphate acyltransferase esterifies an acyl-group to the sn-1 position of sn-glycerol 3-phosphate to form 1-acyl-sn-glycerol 3-phosphate (lysophosphatidic acid or LPA). The next three steps are localized to the endoplasmic reticulum membrane. The enzyme 1-acyl-sn-glycerol-3-phosphate acyltransferase converts LPA into phosphatidic acid (1,2-diacyl-sn-glycerol 3-phosphate) by esterifying an acyl-group to the sn-2 position of the glycerol backbone. Next, magnesium-dependent phosphatidate phosphatase catalyzes the conversion of phosphatidic acid into diacylglycerol. Last, the enzyme diacylglycerol O-acyltransferase synthesizes triacylglycerol from diacylglycerol and a fatty acyl-CoA.

Reactions:
1. NADH + Dihydroxyacetone phosphate + Hydrogen Ion => NAD + Glycerol 3-phosphate; catalyst: Glycerol-3-phosphate dehydrogenase [NAD(+)], cytoplasmic (Gpd1)
2. Eicosatetraenoyl-CoA + Glycerol 3-phosphate => Coenzyme A + LPA(20:4(8Z,11Z,14Z,17Z)/0:0); catalyst: Glycerol-3-phosphate acyltransferase 1, mitochondrial (Gpam)
3. Transport: LPA(20:4(8Z,11Z,14Z,17Z)/0:0) [Mitochondrial Outer Membrane] => LPA(20:4(8Z,11Z,14Z,17Z)/0:0) [Endoplasmic Reticulum Membrane]
4. LPA(20:4(8Z,11Z,14Z,17Z)/0:0) + Docosanoyl-CoA => Coenzyme A + PA(20:4(8Z,11Z,14Z,17Z)/22:0); catalyst: 1-acyl-sn-glycerol-3-phosphate acyltransferase beta (Agpat2)
5. PA(20:4(8Z,11Z,14Z,17Z)/22:0) + Water => DG(20:4(8Z,11Z,14Z,17Z)/22:0/0:0) + Phosphate; catalyst: Phosphatidate phosphatase LPIN1 (Lpin1)
6. DG(20:4(8Z,11Z,14Z,17Z)/22:0/0:0) + Adrenoyl-CoA => Coenzyme A + TG(20:4(8Z,11Z,14Z,17Z)/22:0/22:4(7Z,10Z,13Z,16Z)); catalyst: Diacylglycerol O-acyltransferase 1 (Dgat1)

Linked pathways:
Glycolysis via Dihydroxyacetone phosphate

Proteins:
Diacylglycerol O-acyltransferase 1 (Dgat1, Q9Z2A7); Glycerol-3-phosphate acyltransferase 1, mitochondrial (Gpam, Q61586); Phosphatidate phosphatase LPIN1 (Lpin1, Q91ZP3); 1-acyl-sn-glycerol-3-phosphate acyltransferase beta (Agpat2, Q8K3K7); Glycerol-3-phosphate dehydrogenase [NAD(+)], cytoplasmic (Gpd1, P13707)

Metabolites:
Adrenoyl-CoA; Coenzyme A; DG(20:4(8Z,11Z,14Z,17Z)/22:0/0:0); Dihydroxyacetone phosphate; Docosanoyl-CoA; Eicosatetraenoyl-CoA; Glycerol 3-phosphate; Hydrogen Ion; LPA(20:4(8Z,11Z,14Z,17Z)/0:0); NAD; NADH; PA(20:4(8Z,11Z,14Z,17Z)/22:0); Phosphate; TG(20:4(8Z,11Z,14Z,17Z)/22:0/22:4(7Z,10Z,13Z,16Z)); Water

References:
PMID 8944226, PMID 3027100, PMID 3755721, PMID 3015943, PMID 11792863, PMID 11138012, PMID 16141072

Pathway: De Novo Triacylglycerol Biosynthesis TG(20:4(8Z,11Z,14Z,17Z)/22:0/22:4(7Z,10Z,13Z,16Z)) (SMP0068142, PW069152)